# Degradation of aromatic compounds - Mycoavidus sp. B2-EB
KEGG pathway myco01220
Organism: Mycoavidus sp. B2-EB (Prokaryotes > Bacteria > Betaproteobacteria > Mycoavidus)
Projected from a reference pathway through KEGG orthologs, so not all of it need apply to this organism.
Class: Pathway map

## Reactions
Phenol => 4-Hydroxybenzoate. 4-Hydroxybenzoate <=> Phenol + CO2 (R01238, EC 4.1.1.61). Catalysed by flavin prenyltransferase: ubiX (MPB2EB_0351).
